Carbon metabolism - Kaustia mangrovi
KEGG pathway kmn01200
Organism: Kaustia mangrovi (Prokaryotes > Bacteria > Alphaproteobacteria > Kaustia)
The steps and any description are KEGG's general ones. This genome's genes are matched to them by orthology.
Class: Pathway map

[Citrate cycle (TCA cycle, Krebs cycle) (module M00009, complete in this genome)]
(1) Acetyl-CoA + Oxaloacetate <=> Citrate. Citrate + CoA <=> Acetyl-CoA + H2O + Oxaloacetate (R00351, EC 2.3.3.1). Catalysed by citrate synthase: gltA (HW532_01260), HW532_03875, HW532_03880, HW532_09160.
(2) Citrate => Isocitrate. Citrate <=> cis-Aconitate + H2O (R01325, EC 4.2.1.3). Catalysed by aconitate hydratase A / 2-methylisocitrate dehydratase: acnA (HW532_06165). Then: Isocitrate <=> cis-Aconitate + H2O (R01900, EC 4.2.1.3). Catalysed by aconitate hydratase A / 2-methylisocitrate dehydratase: acnA. Alternatively: Citrate <=> Isocitrate (R01324, EC 4.2.1.3). Catalysed by aconitate hydratase A / 2-methylisocitrate dehydratase: acnA.
(3) Isocitrate => 2-Oxoglutarate. Isocitrate + NADP+ <=> Oxalosuccinate + NADPH + H+ (R01899, EC 1.1.1.42). Catalysed by isocitrate dehydrogenase: HW532_21830. Then: Oxalosuccinate <=> 2-Oxoglutarate + CO2 (R00268, EC 1.1.1.42). Catalysed by isocitrate dehydrogenase: HW532_21830. Alternatively: Isocitrate + NADP+ <=> 2-Oxoglutarate + CO2 + NADPH + H+ (R00267, EC 1.1.1.42). Catalysed by isocitrate dehydrogenase: HW532_21830.
(4) 2-Oxoglutarate + Enzyme N6-(lipoyl)lysine => [Dihydrolipoyllysine-residue succinyltransferase] S-succinyldihydrolipoyllysine. 2-Oxoglutarate + Thiamin diphosphate <=> 3-Carboxy-1-hydroxypropyl-ThPP + CO2 (R00621, EC 1.2.4.2). Catalysed by 2-oxoglutarate dehydrogenase E1 component: HW532_07705. Then: 3-Carboxy-1-hydroxypropyl-ThPP + Enzyme N6-(lipoyl)lysine <=> [Dihydrolipoyllysine-residue succinyltransferase] S-succinyldihydrolipoyllysine + Thiamin diphosphate (R03316, EC 1.2.4.2). Catalysed by 2-oxoglutarate dehydrogenase E1 component: HW532_07705. Alternatively: 2-Oxoglutarate + Enzyme N6-(lipoyl)lysine <=> [Dihydrolipoyllysine-residue succinyltransferase] S-succinyldihydrolipoyllysine + CO2 (R01700, EC 1.2.4.2). Catalysed by 2-oxoglutarate dehydrogenase E1 component: HW532_07705.
(5) [Dihydrolipoyllysine-residue succinyltransferase] S-succinyldihydrolipoyllysine => Succinyl-CoA + Enzyme N6-(dihydrolipoyl)lysine. Succinyl-CoA + Enzyme N6-(dihydrolipoyl)lysine <=> CoA + [Dihydrolipoyllysine-residue succinyltransferase] S-succinyldihydrolipoyllysine (R02570, EC 2.3.1.61). Catalysed by 2-oxoglutarate dehydrogenase E2 component (dihydrolipoamide succinyltransferase): odhB (HW532_07700).
(6) Enzyme N6-(dihydrolipoyl)lysine => Enzyme N6-(lipoyl)lysine. Enzyme N6-(dihydrolipoyl)lysine + NAD+ <=> Enzyme N6-(lipoyl)lysine + NADH + H+ (R07618, EC 1.8.1.4). Catalysed by dihydrolipoyl dehydrogenase: lpdA (HW532_01885), HW532_07695.
- Alternative to steps 4-5: 2-Oxoglutarate <=> Succinyl-CoA. 2 Reduced ferredoxin + Succinyl-CoA + CO2 + 2 H+ <=> 2 Oxidized ferredoxin + 2-Oxoglutarate + CoA (R01197, EC 1.2.7.11, 1.2.7.3). Catalysed by 2-oxoglutarate/2-oxoacid ferredoxin oxidoreductase subunit alpha: HW532_02555; 2-oxoglutarate/2-oxoacid ferredoxin oxidoreductase subunit beta: HW532_02560.
(7) Succinyl-CoA <=> Succinate. ATP + Succinate + CoA <=> ADP + Orthophosphate + Succinyl-CoA (R00405, EC 6.2.1.5). Catalysed by succinyl-CoA synthetase alpha subunit: sucD (HW532_07710); succinyl-CoA synthetase beta subunit: sucC (HW532_07715). Alternatively: Succinyl-CoA + Acetate <=> Acetyl-CoA + Succinate (R10343, EC 2.8.3.18). Catalysed by succinyl-CoA:acetate CoA-transferase: HW532_09740.
(8) Succinate <=> Fumarate. Quinone + Succinate <=> Hydroquinone + Fumarate (R02164, EC 1.3.5.1). Catalysed by succinate dehydrogenase flavoprotein subunit: HW532_11250; succinate dehydrogenase iron-sulfur subunit: HW532_11245; succinate dehydrogenase cytochrome b subunit: sdhC (HW532_11260); succinate dehydrogenase membrane anchor subunit: sdhD (HW532_11255); succinate dehydrogenase flavoprotein subunit: HW532_09610; succinate dehydrogenase iron-sulfur subunit: HW532_09595; succinate dehydrogenase subunit C: HW532_09600; succinate dehydrogenase subunit D: sdhC (HW532_09605).
(9) Fumarate <=> (S)-Malate. (S)-Malate <=> Fumarate + H2O (R01082, EC 4.2.1.2). Catalysed by fumarate hydratase, class II: fumC (HW532_03545).
(10) (S)-Malate <=> Oxaloacetate. (S)-Malate + NAD+ <=> Oxaloacetate + NADH + H+ (R00342, EC 1.1.1.37). Catalysed by malate dehydrogenase: mdh (HW532_07720).

[Pentose phosphate pathway, non-oxidative phase, fructose-6P => ribose-5P (module M00007, complete in this genome)]
(1) D-Fructose 6-phosphate + D-Glyceraldehyde 3-phosphate <=> D-Erythrose 4-phosphate + D-Xylulose 5-phosphate (R01067, EC 2.2.1.1). Catalysed by transketolase: HW532_07185, HW532_07190, tkt (HW532_15285).
(2) D-Erythrose 4-phosphate + D-Fructose 6-phosphate <=> Sedoheptulose 7-phosphate + D-Glyceraldehyde 3-phosphate. Sedoheptulose 7-phosphate + D-Glyceraldehyde 3-phosphate <=> D-Erythrose 4-phosphate + D-Fructose 6-phosphate (R08575, EC 2.2.1.2). Catalysed by transaldolase: fsa (HW532_13620).
(3) Sedoheptulose 7-phosphate + D-Glyceraldehyde 3-phosphate <=> D-Ribose 5-phosphate + D-Xylulose 5-phosphate (R01641, EC 2.2.1.1). Catalysed by transketolase: HW532_07185, HW532_07190, tkt.
(4) D-Xylulose 5-phosphate <=> D-Ribulose 5-phosphate. D-Ribulose 5-phosphate <=> D-Xylulose 5-phosphate (R01529, EC 5.1.3.1). Catalysed by ribulose-phosphate 3-epimerase: HW532_11630.
(5) D-Ribulose 5-phosphate <=> D-Ribose 5-phosphate. D-Ribose 5-phosphate <=> D-Ribulose 5-phosphate (R01056, EC 5.3.1.6). Catalysed by ribose 5-phosphate isomerase A: rpiA (HW532_20355).

[Glycine cleavage system (module M00621, complete in this genome)]
(1) Glycine + Lipoylprotein <=> [Protein]-S8-aminomethyldihydrolipoyllysine + CO2 (R03425, EC 1.4.4.2). Catalysed by glycine cleavage system P protein (glycine dehydrogenase) subunit 1: gcvPA (HW532_05035); glycine cleavage system P protein (glycine dehydrogenase) subunit 2: gcvPB (HW532_05030).
(2) [Protein]-S8-aminomethyldihydrolipoyllysine + Tetrahydrofolate <=> Dihydrolipoylprotein + 5,10-Methylenetetrahydrofolate + Ammonia (R04125, EC 2.1.2.10). Catalysed by glycine cleavage system T protein (aminomethyltransferase): gcvT (HW532_05045).
(3) Dihydrolipoylprotein => Lipoylprotein. Dihydrolipoylprotein + NAD+ <=> Lipoylprotein + NADH + H+ (R03815, EC 1.8.1.4). Catalysed by dihydrolipoyl dehydrogenase: lpdA, HW532_07695.
(4) From the substrate of step 2: Glycine + Tetrahydrofolate => Ammonia + 5,10-Methylenetetrahydrofolate. Glycine + Tetrahydrofolate + NAD+ <=> 5,10-Methylenetetrahydrofolate + Ammonia + CO2 + NADH + H+ (R01221, EC 1.4.1.27). Catalysed by glycine cleavage system P protein (glycine dehydrogenase) subunit 1: gcvPA; glycine cleavage system P protein (glycine dehydrogenase) subunit 2: gcvPB; dihydrolipoyl dehydrogenase: lpdA, HW532_07695; glycine cleavage system T protein (aminomethyltransferase): gcvT; glycine cleavage system H protein: gcvH (HW532_05040).

[Serine biosynthesis, glycerate-3P => serine (module M00020, complete in this genome)]
(1) 3-Phospho-D-glycerate => 3-Phosphonooxypyruvate. 3-Phospho-D-glycerate + NAD+ <=> 3-Phosphonooxypyruvate + NADH + H+ (R01513, EC 1.1.1.95). Catalysed by D-3-phosphoglycerate dehydrogenase / 2-oxoglutarate reductase: HW532_15420, HW532_18885.
(2) 3-Phosphonooxypyruvate => O-Phospho-L-serine. O-Phospho-L-serine + 2-Oxoglutarate <=> 3-Phosphonooxypyruvate + L-Glutamate (R04173, EC 2.6.1.52). Catalysed by phosphoserine aminotransferase: HW532_15415.
(3) O-Phospho-L-serine => L-Serine. O-Phospho-L-serine + H2O <=> L-Serine + Orthophosphate (R00582, EC 3.1.3.3). Catalysed by phosphoserine phosphatase: serB (HW532_03490).

[Propanoyl-CoA metabolism, propanoyl-CoA => succinyl-CoA (module M00741, complete in this genome)]
(1) Propanoyl-CoA => (S)-Methylmalonyl-CoA. ATP + Propanoyl-CoA + HCO3- <=> ADP + Orthophosphate + (S)-Methylmalonyl-CoA (R01859, EC 6.4.1.3). Catalysed by propionyl-CoA carboxylase alpha subunit: HW532_00635; propionyl-CoA carboxylase beta subunit: HW532_00610.
(2) (S)-Methylmalonyl-CoA => (R)-Methylmalonyl-CoA. (R)-Methylmalonyl-CoA <=> (S)-Methylmalonyl-CoA (R02765, EC 5.1.99.1). Catalysed by methylmalonyl-CoA/ethylmalonyl-CoA epimerase: mce (HW532_03075).
(3) (R)-Methylmalonyl-CoA <=> Succinyl-CoA (R00833, EC 5.4.99.2). Catalysed by methylmalonyl-CoA mutase: HW532_04475, scpA (HW532_04480).

[Cysteine biosynthesis, serine => cysteine (module M00021, complete in this genome)]
(1) L-Serine => O-Acetyl-L-serine. L-Serine + Acetyl-CoA <=> O-Acetyl-L-serine + CoA (R00586, EC 2.3.1.30). Catalysed by serine O-acetyltransferase: cysE (HW532_00070).
(2) O-Acetyl-L-serine + Hydrogen sulfide => L-Cysteine. O-Acetyl-L-serine + Hydrogen sulfide <=> L-Cysteine + Acetate (R00897, EC 2.5.1.47). Catalysed by cysteine synthase: HW532_02670.

[CAM (Crassulacean acid metabolism), light (module M00169, complete in this genome)]
(1) (S)-Malate <=> Pyruvate + CO2. (S)-Malate + NADP+ <=> Pyruvate + CO2 + NADPH + H+ (R00216, EC 1.1.1.40). Catalysed by malate dehydrogenase (oxaloacetate-decarboxylating)(NADP+): HW532_12365, HW532_19715.
(2) Pyruvate => Phosphoenolpyruvate. ATP + Pyruvate + Orthophosphate <=> AMP + Phosphoenolpyruvate + Diphosphate (R00206, EC 2.7.9.1). Catalysed by pyruvate, orthophosphate dikinase: HW532_04850.

[Ethylmalonyl pathway (module M00373, partly present)]
(1) Acetyl-CoA <=> Acetoacetyl-CoA. 2 Acetyl-CoA <=> CoA + Acetoacetyl-CoA (R00238, EC 2.3.1.9). Catalysed by acetyl-CoA C-acetyltransferase: HW532_01085, HW532_01955, HW532_05955, HW532_06520, HW532_08105, HW532_10590.
(2) Acetoacetyl-CoA <=> (R)-3-Hydroxybutanoyl-CoA. (R)-3-Hydroxybutanoyl-CoA + NADP+ <=> Acetoacetyl-CoA + NADPH + H+ (R01977, EC 1.1.1.36). Catalysed by acetoacetyl-CoA reductase: phbB (HW532_05960).
(3) (R)-3-Hydroxybutanoyl-CoA <=> Crotonoyl-CoA. (R)-3-Hydroxybutanoyl-CoA <=> Crotonoyl-CoA + H2O (R03027, EC 4.2.1.55). Catalysed by 3-hydroxybutyryl-CoA dehydratase: HW532_05195.
(4) Crotonoyl-CoA => (2S)-Ethylmalonyl-CoA. Reaction R09291. No gene is listed for this step.
(5) (2S)-Ethylmalonyl-CoA <=> (2R)-Ethylmalonyl-CoA (R09979, EC 5.1.99.1). Catalysed by methylmalonyl-CoA/ethylmalonyl-CoA epimerase: mce.
(6) (2R)-Ethylmalonyl-CoA <=> (2S)-Methylsuccinyl-CoA (R09292, EC 5.4.99.63). Catalysed by ethylmalonyl-CoA mutase: HW532_10490.
(7) (2S)-Methylsuccinyl-CoA => 2-Methylfumaryl-CoA. (2S)-Methylsuccinyl-CoA + Electron-transferring flavoprotein <=> 2-Methylfumaryl-CoA + Reduced electron-transferring flavoprotein (R09293, EC 1.3.8.12). Catalysed by (2S)-methylsuccinyl-CoA dehydrogenase: HW532_17100.
(8) 2-Methylfumaryl-CoA <=> L-erythro-3-Methylmalyl-CoA. L-erythro-3-Methylmalyl-CoA <=> 2-Methylfumaryl-CoA + H2O (R05076, EC 4.2.1.148). Catalysed by 2-methylfumaryl-CoA hydratase: HW532_11385.
(9) L-erythro-3-Methylmalyl-CoA <=> Propanoyl-CoA + Glyoxylate. Propanoyl-CoA + Glyoxylate <=> L-erythro-3-Methylmalyl-CoA (R00934, EC 4.1.3.24). Catalysed by malyl-CoA/(S)-citramalyl-CoA lyase: HW532_00815.
(10) Glyoxylate <=> L-Malyl-CoA. L-Malyl-CoA <=> Acetyl-CoA + Glyoxylate (R00473, EC 4.1.3.24). Catalysed by malyl-CoA/(S)-citramalyl-CoA lyase: HW532_00815.
(11) L-Malyl-CoA => (S)-Malate. Reaction R10612. No gene is listed for this step.
(12) From the product of step 9: Propanoyl-CoA => (S)-Methylmalonyl-CoA. Reaction R01859 (HW532_00635, HW532_00610), as in step 1 of module M00741.
(13) (S)-Methylmalonyl-CoA => (R)-Methylmalonyl-CoA. Reaction R02765 (mce), as in step 2 of module M00741.
(14) (R)-Methylmalonyl-CoA => Succinyl-CoA. Reaction R00833 (HW532_04475, scpA), as in step 3 of module M00741.

[3-Hydroxypropionate bi-cycle (module M00376, partly present)]
(1) Acetyl-CoA => Malonyl-CoA. ATP + Acetyl-CoA + HCO3- <=> ADP + Orthophosphate + Malonyl-CoA (R00742, EC 6.4.1.2). Catalysed by acetyl-CoA carboxylase, biotin carboxylase subunit: accC (HW532_19780); acetyl-CoA carboxylase carboxyl transferase subunit alpha: HW532_06720; acetyl-CoA carboxylase carboxyl transferase subunit beta: HW532_07505; acetyl-CoA carboxylase biotin carboxyl carrier protein: HW532_19785.
(2) Malonyl-CoA => 3-Oxopropanoate. Reaction R00740. No gene is listed for this step.
(3) 3-Oxopropanoate => 3-Hydroxypropanoate. Reaction R09289. No gene is listed for this step.
(4) 3-Hydroxypropanoate => 3-Hydroxypropionyl-CoA. Reaction R09286. No gene is listed for this step.
(5) 3-Hydroxypropionyl-CoA => Propenoyl-CoA. 3-Hydroxypropionyl-CoA <=> Propenoyl-CoA + H2O (R03045, EC 4.2.1.17). Catalysed by 3-hydroxyacyl-CoA dehydrogenase / enoyl-CoA hydratase / 3-hydroxybutyryl-CoA epimerase: HW532_01080.
(6) Propenoyl-CoA => Propanoyl-CoA. Reaction R00919. No gene is listed for this step.
(7) Propanoyl-CoA => (S)-Methylmalonyl-CoA. Reaction R01859 (HW532_00635, HW532_00610), as in step 1 of module M00741.
(8) (S)-Methylmalonyl-CoA => (R)-Methylmalonyl-CoA. Reaction R02765 (mce), as in step 2 of module M00741.
(9) (R)-Methylmalonyl-CoA => Succinyl-CoA. Reaction R00833 (HW532_04475, scpA), as in step 3 of module M00741.
(10) Succinyl-CoA <=> Succinate. Reaction R00406. No gene is listed for this step.
(11) Succinate <=> Fumarate. Reaction R02164 (HW532_11250, HW532_11245, sdhC, sdhD, HW532_09610, HW532_09595, HW532_09600), as in step 8 of module M00009.
(12) Fumarate <=> (S)-Malate. Reaction R01082 (fumC), as in step 9 of module M00009.
(13) (S)-Malate <=> L-Malyl-CoA. Reaction R00406. No gene is listed for this step.
(14) L-Malyl-CoA <=> Acetyl-CoA + Glyoxylate. Reaction R00473 (HW532_00815), as in step 10 of module M00373.
(15) From the product of step 6: Propanoyl-CoA <=> L-erythro-3-Methylmalyl-CoA. Reaction R00934 (HW532_00815), as in step 9 of module M00373.
(16) L-erythro-3-Methylmalyl-CoA <=> 2-Methylfumaryl-CoA. Reaction R05076 (HW532_11385), as in step 8 of module M00373.
(17) 2-Methylfumaryl-CoA => 3-Methylfumaryl-CoA. Reaction R09283. No gene is listed for this step.
(18) 3-Methylfumaryl-CoA => (3S)-Citramalyl-CoA. Reaction R09282. No gene is listed for this step.
(19) (3S)-Citramalyl-CoA <=> Acetyl-CoA + Pyruvate (R00237, EC 4.1.3.25). Catalysed by malyl-CoA/(S)-citramalyl-CoA lyase: HW532_00815.

[Reductive pentose phosphate cycle (Calvin cycle) (module M00165, partly present)]
(1) CO2 + D-Ribulose 1,5-bisphosphate => 3-Phospho-D-glycerate. Reaction R00024. No gene is listed for this step.
(2) 3-Phospho-D-glycerate <=> 3-Phospho-D-glyceroyl phosphate. ATP + 3-Phospho-D-glycerate <=> ADP + 3-Phospho-D-glyceroyl phosphate (R01512, EC 2.7.2.3). Catalysed by phosphoglycerate kinase: HW532_15275.
(3) 3-Phospho-D-glyceroyl phosphate <=> D-Glyceraldehyde 3-phosphate. D-Glyceraldehyde 3-phosphate + Orthophosphate + NAD+ <=> 3-Phospho-D-glyceroyl phosphate + NADH + H+ (R01061, EC 1.2.1.12). Catalysed by glyceraldehyde 3-phosphate dehydrogenase (phosphorylating): gap (HW532_15280).
(4) D-Glyceraldehyde 3-phosphate <=> Glycerone phosphate. Reaction R01015. No gene is listed for this step.
(5) D-Glyceraldehyde 3-phosphate + Glycerone phosphate <=> D-Fructose 1,6-bisphosphate. D-Fructose 1,6-bisphosphate <=> Glycerone phosphate + D-Glyceraldehyde 3-phosphate (R01068, EC 4.1.2.13). Catalysed by fructose-bisphosphate aldolase, class I: HW532_15270.
(6) D-Fructose 1,6-bisphosphate => D-Fructose 6-phosphate. D-Fructose 1,6-bisphosphate + H2O <=> D-Fructose 6-phosphate + Orthophosphate (R00762, EC 3.1.3.11). Catalysed by fructose-1,6-bisphosphatase II / sedoheptulose-1,7-bisphosphatase: glpX (HW532_03055).
(7) D-Fructose 6-phosphate + D-Glyceraldehyde 3-phosphate <=> D-Erythrose 4-phosphate + D-Xylulose 5-phosphate. Reaction R01067 (HW532_07185, HW532_07190, tkt), as in step 1 of module M00007.
(8) D-Erythrose 4-phosphate + Glycerone phosphate => Sedoheptulose 1,7-bisphosphate. Sedoheptulose 1,7-bisphosphate <=> Glycerone phosphate + D-Erythrose 4-phosphate (R01829, EC 4.1.2.13). Catalysed by fructose-bisphosphate aldolase, class I: HW532_15270.
(9) From the product of step 7: D-Erythrose 4-phosphate + D-Fructose 6-phosphate <=> Sedoheptulose 7-phosphate + D-Glyceraldehyde 3-phosphate. Reaction R08575 (fsa), as in step 2 of module M00007.
(10) From the product of step 8: Sedoheptulose 1,7-bisphosphate => Sedoheptulose 7-phosphate. Sedoheptulose 1,7-bisphosphate + H2O <=> Sedoheptulose 7-phosphate + Orthophosphate (R01845, EC 3.1.3.11, 3.1.3.37). Catalysed by fructose-1,6-bisphosphatase II / sedoheptulose-1,7-bisphosphatase: glpX.
(11) Sedoheptulose 7-phosphate + D-Glyceraldehyde 3-phosphate <=> D-Ribose 5-phosphate + D-Xylulose 5-phosphate. Reaction R01641 (HW532_07185, HW532_07190, tkt), as in step 3 of module M00007.
(12) D-Ribose 5-phosphate <=> D-Ribulose 5-phosphate. Reaction R01056 (rpiA), as in step 5 of module M00007.
(13) From the product of step 11: D-Xylulose 5-phosphate <=> D-Ribulose 5-phosphate. Reaction R01529 (HW532_11630), as in step 4 of module M00007.
(14) D-Ribulose 5-phosphate => D-Ribulose 1,5-bisphosphate. Reaction R01523. No gene is listed for this step.

[Reductive citrate cycle (Arnon-Buchanan cycle) (module M00173, partly present)]
(1) Acetyl-CoA <=> Pyruvate. 2 Reduced ferredoxin + Acetyl-CoA + CO2 + 2 H+ <=> 2 Oxidized ferredoxin + Pyruvate + CoA (R01196, EC 1.2.7.11). Catalysed by 2-oxoglutarate/2-oxoacid ferredoxin oxidoreductase subunit alpha: HW532_02555; 2-oxoglutarate/2-oxoacid ferredoxin oxidoreductase subunit beta: HW532_02560.
(2) Pyruvate => Phosphoenolpyruvate. Reaction R00206 (HW532_04850), as in step 2 of module M00169.
(3) Phosphoenolpyruvate => Oxaloacetate. Reaction R00345. No gene is listed for this step.
- Alternative to steps 2-3: Pyruvate => Oxaloacetate. ATP + Pyruvate + HCO3- <=> ADP + Orthophosphate + Oxaloacetate (R00344, EC 6.4.1.1). Catalysed by pyruvate carboxylase: pyc (HW532_04515).
(4) Oxaloacetate <=> (S)-Malate. Reaction R00342 (mdh), as in step 10 of module M00009.
(5) (S)-Malate <=> Fumarate. Reaction R01082 (fumC), as in step 9 of module M00009.
(6) Fumarate <=> Succinate. Reaction R02164 (HW532_11250, HW532_11245, sdhC, sdhD, HW532_09610, HW532_09595, HW532_09600), as in step 8 of module M00009.
(7) Succinate <=> Succinyl-CoA. Reaction R00405 (sucD, sucC), as in step 7 of module M00009.
(8) Succinyl-CoA <=> 2-Oxoglutarate. Reaction R01197 (HW532_02555, HW532_02560), as in the alternative to steps 4-5 of module M00009.
(9) 2-Oxoglutarate <=> Isocitrate. Reaction R00267 (HW532_21830), as in step 3 of module M00009.
(10) Isocitrate => cis-Aconitate. Reaction R01900 (acnA), as in step 2 of module M00009.
(11) cis-Aconitate => Citrate. Reaction R01325 (acnA), as in step 2 of module M00009.
(12) Citrate => (3S)-Citryl-CoA. Reaction R01322. No gene is listed for this step.
(13) (3S)-Citryl-CoA => Oxaloacetate + Acetyl-CoA. Reaction R00354. No gene is listed for this step.

[Pentose phosphate pathway (Pentose phosphate cycle) (module M00004, partly present)]
(1) beta-D-Glucose 6-phosphate => D-Glucono-1,5-lactone 6-phosphate. beta-D-Glucose 6-phosphate + NADP+ <=> D-Glucono-1,5-lactone 6-phosphate + NADPH + H+ (R02736, EC 1.1.1.363, 1.1.1.49). Catalysed by glucose-6-phosphate 1-dehydrogenase: zwf (HW532_13120). Alternatively: beta-D-Glucose 6-phosphate + NAD+ <=> D-Glucono-1,5-lactone 6-phosphate + NADH + H+ (R10907, EC 1.1.1.363). Catalysed by glucose-6-phosphate 1-dehydrogenase: zwf.
(2) D-Glucono-1,5-lactone 6-phosphate => 6-Phospho-D-gluconate. Reaction R02035. No gene is listed for this step.
(3) 6-Phospho-D-gluconate => D-Ribulose 5-phosphate. Reaction R01528 or R10221. No gene is listed for this step.
(4) D-Ribulose 5-phosphate <=> D-Xylulose 5-phosphate. Reaction R01529 (HW532_11630), as in step 4 of module M00007.
(5) From the product of step 3: D-Ribulose 5-phosphate <=> D-Ribose 5-phosphate. Reaction R01056 (rpiA), as in step 5 of module M00007.
(6) D-Ribose 5-phosphate + D-Xylulose 5-phosphate <=> Sedoheptulose 7-phosphate + D-Glyceraldehyde 3-phosphate. Reaction R01641 (HW532_07185, HW532_07190, tkt), as in step 3 of module M00007.
(7) Sedoheptulose 7-phosphate + D-Glyceraldehyde 3-phosphate <=> D-Erythrose 4-phosphate + D-Fructose 6-phosphate. Reaction R08575 (fsa), as in step 2 of module M00007.
(8) D-Erythrose 4-phosphate + D-Xylulose 5-phosphate <=> D-Fructose 6-phosphate + D-Glyceraldehyde 3-phosphate. Reaction R01067 (HW532_07185, HW532_07190, tkt), as in step 1 of module M00007.
(9) D-Fructose 6-phosphate <=> alpha-D-Glucose 6-phosphate. alpha-D-Glucose 6-phosphate <=> D-Fructose 6-phosphate (R13199, EC 5.3.1.9). Catalysed by glucose-6-phosphate isomerase: HW532_20370.
(10) alpha-D-Glucose 6-phosphate <=> beta-D-Glucose 6-phosphate (R02739, EC 5.3.1.9). Catalysed by glucose-6-phosphate isomerase: HW532_20370.

[Glycolysis (Embden-Meyerhof pathway), glucose => pyruvate (module M00001, partly present)]
(1) alpha-D-Glucose => alpha-D-Glucose 6-phosphate. Reaction R01786 or R02189 or R09085. No gene is listed for this step.
(2) alpha-D-Glucose 6-phosphate <=> D-Fructose 6-phosphate. Reaction R13199 (HW532_20370), as in step 9 of module M00004.
(3) D-Fructose 6-phosphate => D-Fructose 1,6-bisphosphate. ATP + D-Fructose 6-phosphate <=> ADP + D-Fructose 1,6-bisphosphate (R00756, EC 2.7.1.11). Catalysed by 6-phosphofructokinase 2: HW532_03935.
(4) D-Fructose 1,6-bisphosphate <=> Glycerone phosphate + D-Glyceraldehyde 3-phosphate. Reaction R01068 (HW532_15270), as in step 5 of module M00165.
(5) Glycerone phosphate <=> D-Glyceraldehyde 3-phosphate. Reaction R01015. No gene is listed for this step.
(6) D-Glyceraldehyde 3-phosphate <=> 3-Phospho-D-glyceroyl phosphate. Reaction R01061 (gap), as in step 3 of module M00165.
(7) 3-Phospho-D-glyceroyl phosphate <=> 3-Phospho-D-glycerate. Reaction R01512 (HW532_15275), as in step 2 of module M00165.
(8) 3-Phospho-D-glycerate <=> 2-Phospho-D-glycerate. 2-Phospho-D-glycerate <=> 3-Phospho-D-glycerate (R01518, EC 5.4.2.11). Catalysed by 2,3-bisphosphoglycerate-dependent phosphoglycerate mutase: HW532_13140.
(9) 2-Phospho-D-glycerate <=> Phosphoenolpyruvate. 2-Phospho-D-glycerate <=> Phosphoenolpyruvate + H2O (R00658, EC 4.2.1.11). Catalysed by enolase 1/2/3: eno (HW532_01360).
(10) Phosphoenolpyruvate => Pyruvate. ATP + Pyruvate <=> ADP + Phosphoenolpyruvate (R00200, EC 2.7.1.40). Catalysed by pyruvate kinase: pyk (HW532_05345).

[Formaldehyde assimilation, serine pathway (module M00346, partly present)]
(1) Glycine => L-Serine. 5,10-Methylenetetrahydrofolate + Glycine + H2O <=> Tetrahydrofolate + L-Serine (R00945, EC 2.1.2.1). Catalysed by glycine hydroxymethyltransferase: HW532_20730.
(2) L-Serine => Hydroxypyruvate. L-Serine + Glyoxylate <=> Hydroxypyruvate + Glycine (R00588, EC 2.6.1.45). Catalysed by alanine-glyoxylate transaminase / serine-glyoxylate transaminase / serine-pyruvate transaminase: HW532_11035, HW532_13575.
(3) Hydroxypyruvate => D-Glycerate. Reaction R01388. No gene is listed for this step.
(4) D-Glycerate => 2-Phospho-D-glycerate. D-Glycerate + ATP <=> 2-Phospho-D-glycerate + ADP (R08572, EC 2.7.1.165). Catalysed by glycerate 2-kinase: HW532_15180.
(5) 2-Phospho-D-glycerate <=> Phosphoenolpyruvate. Reaction R00658 (eno), as in step 9 of module M00001.
(6) Phosphoenolpyruvate => Oxaloacetate. Reaction R00345. No gene is listed for this step.
(7) Oxaloacetate <=> (S)-Malate. Reaction R00342 (mdh), as in step 10 of module M00009.
(8) (S)-Malate => L-Malyl-CoA. Reaction R01256. No gene is listed for this step.
(9) L-Malyl-CoA <=> Glyoxylate. Reaction R00473 (HW532_00815), as in step 10 of module M00373.
(10) Glyoxylate => Glycine. Reaction R00588 (HW532_11035, HW532_13575), as in step 2 of module M00346.

[Further reactions]
- Crotonoyl-CoA <=> (S)-3-Hydroxybutanoyl-CoA. (S)-3-Hydroxybutanoyl-CoA <=> Crotonoyl-CoA + H2O (R03026, EC 4.2.1.150, 4.2.1.17). Catalysed by short-chain-enoyl-CoA hydratase: HW532_08300, HW532_08755, HW532_13555; 3-hydroxyacyl-CoA dehydrogenase / enoyl-CoA hydratase / 3-hydroxybutyryl-CoA epimerase: HW532_01080.
- (S)-3-Hydroxybutanoyl-CoA <=> Acetoacetyl-CoA. (S)-3-Hydroxybutanoyl-CoA + NAD+ <=> Acetoacetyl-CoA + NADH + H+ (R01975, EC 1.1.1.35). Catalysed by 3-hydroxyacyl-CoA dehydrogenase / enoyl-CoA hydratase / 3-hydroxybutyryl-CoA epimerase: HW532_01080; 3-hydroxyacyl-CoA dehydrogenase: HW532_11590.
- Glyoxylate + L-Glutamate => 2-Oxoglutarate + Glycine. Glycine + 2-Oxoglutarate <=> Glyoxylate + L-Glutamate (R00372, EC 2.6.1.44). Catalysed by alanine-glyoxylate transaminase / serine-glyoxylate transaminase / serine-pyruvate transaminase: HW532_11035, HW532_13575.
- Glyoxylate => Glycine. L-Alanine + Glyoxylate <=> Pyruvate + Glycine (R00369, EC 2.6.1.44). Catalysed by alanine-glyoxylate transaminase / serine-glyoxylate transaminase / serine-pyruvate transaminase: HW532_11035, HW532_13575.
- Acetyl phosphate <=> Acetyl-CoA. Acetyl-CoA + Orthophosphate <=> CoA + Acetyl phosphate (R00230, EC 2.3.1.8). Catalysed by phosphate acetyltransferase: pta (HW532_01510).
- Acetate => Acetyl-CoA. ATP + Acetate + CoA <=> AMP + Diphosphate + Acetyl-CoA (R00235, EC 6.2.1.1). Catalysed by acetyl-CoA synthetase: acs (HW532_11340).
- Formate + Tetrahydrofolate => 10-Formyltetrahydrofolate. Tetrahydrofolate + Formate + ATP <=> ADP + Orthophosphate + 10-Formyltetrahydrofolate (R00943, EC 6.3.4.3). Catalysed by formate--tetrahydrofolate ligase: HW532_17855.
- 10-Formyltetrahydrofolate => 5,10-Methenyltetrahydrofolate. 5,10-Methenyltetrahydrofolate + H2O <=> 10-Formyltetrahydrofolate + H+ (R01655, EC 3.5.4.9). Catalysed by methylenetetrahydrofolate dehydrogenase (NADP+) / methenyltetrahydrofolate cyclohydrolase: folD (HW532_17860).
- 5,10-Methenyltetrahydrofolate => 5,10-Methylenetetrahydrofolate. 5,10-Methylenetetrahydrofolate + NADP+ <=> 5,10-Methenyltetrahydrofolate + NADPH (R01220, EC 1.5.1.5). Catalysed by methylenetetrahydrofolate dehydrogenase (NADP+) / methenyltetrahydrofolate cyclohydrolase: folD.
- 5,10-Methylenetetrahydrofolate => 5-Methyltetrahydrofolate. 5-Methyltetrahydrofolate + NAD+ <=> 5,10-Methylenetetrahydrofolate + NADH + H+ (R07168, EC 1.5.1.54). Catalysed by methylenetetrahydrofolate reductase (NADH): metF (HW532_00780), HW532_04170.
- 3-Oxopropanoate => Acetyl-CoA. 3-Oxopropanoate + CoA + NAD+ <=> Acetyl-CoA + CO2 + NADH + H+ (R00705, EC 1.2.1.18, 1.2.1.27). Catalysed by malonate-semialdehyde dehydrogenase (acetylating) / methylmalonate-semialdehyde dehydrogenase: HW532_07730, HW532_09040.
- 3-Oxopropanoate => Acetyl-CoA. 3-Oxopropanoate + CoA + NADP+ <=> Acetyl-CoA + CO2 + NADPH + H+ (R00706, EC 1.2.1.18). Catalysed by malonate-semialdehyde dehydrogenase (acetylating) / methylmalonate-semialdehyde dehydrogenase: HW532_07730, HW532_09040.
- Trimethylamine => 2-(Methylthio)ethanesulfonate. Trimethylamine + Coenzyme M <=> 2-(Methylthio)ethanesulfonate + Dimethylamine (R09124, EC 2.1.1.250). Catalysed by trimethylamine---corrinoid protein Co-methyltransferase: HW532_13605, HW532_18070, HW532_18090.
- Oxaloacetate => Phosphoenolpyruvate. ATP + Oxaloacetate <=> ADP + Phosphoenolpyruvate + CO2 (R00341, EC 4.1.1.49). Catalysed by phosphoenolpyruvate carboxykinase (ATP): HW532_07405.
- D-Ribose 5-phosphate <=> 5-Phospho-alpha-D-ribose 1-diphosphate. ATP + D-Ribose 5-phosphate <=> AMP + 5-Phospho-alpha-D-ribose 1-diphosphate (R01049, EC 2.7.6.1). Catalysed by ribose-phosphate pyrophosphokinase: HW532_17235.
- 2-Oxoglutarate <=> L-Glutamate. L-Glutamate + NADP+ + H2O <=> 2-Oxoglutarate + Ammonia + NADPH + H+ (R00248, EC 1.4.1.3). Catalysed by glutamate dehydrogenase (NAD(P)+): HW532_09300.
- (Z)-But-2-ene-1,2,3-tricarboxylate <=> (2S,3R)-3-Hydroxybutane-1,2,3-tricarboxylate. (2S,3R)-3-Hydroxybutane-1,2,3-tricarboxylate <=> (Z)-But-2-ene-1,2,3-tricarboxylate + H2O (R04425, EC 4.2.1.99). Catalysed by aconitate hydratase A / 2-methylisocitrate dehydratase: acnA.
- (S)-Malate <=> Acetyl-CoA + Glyoxylate. (S)-Malate + CoA <=> Acetyl-CoA + H2O + Glyoxylate (R00472, EC 2.3.3.9). Catalysed by malate synthase: aceB (HW532_01910).
- Pyruvate => Acetyl-CoA. Pyruvate + CoA + NAD+ <=> Acetyl-CoA + CO2 + NADH + H+ (R00209, EC 1.2.1.104). Catalysed by pyruvate dehydrogenase E1 component subunit alpha: pdhA (HW532_01900); pyruvate dehydrogenase E1 component subunit beta: HW532_01895; pyruvate dehydrogenase E1 component: HW532_01035; dihydrolipoyl dehydrogenase: lpdA, HW532_07695; pyruvate dehydrogenase E2 component (dihydrolipoyllysine-residue acetyltransferase): HW532_01890, HW532_04065.
- (S)-3-Hydroxybutanoyl-CoA <=> Acetoacetyl-CoA. (S)-3-Hydroxybutanoyl-CoA + NADP+ <=> Acetoacetyl-CoA + NADPH + H+ (R01976, EC 1.1.1.157). Catalysed by 3-hydroxybutyryl-CoA dehydrogenase: HW532_06125, HW532_11125.
- 2-Oxoglutarate => Succinyl-CoA. 2-Oxoglutarate + CoA + NAD+ <=> Succinyl-CoA + CO2 + NADH + H+ (R08549, EC 1.2.1.105). Catalysed by 2-oxoglutarate dehydrogenase E1 component: HW532_07705; dihydrolipoyl dehydrogenase: lpdA, HW532_07695; 2-oxoglutarate dehydrogenase E2 component (dihydrolipoamide succinyltransferase): odhB.
- alpha-D-Glucose 6-phosphate <=> beta-D-Fructose 6-phosphate (R02740, EC 5.3.1.9). Catalysed by glucose-6-phosphate isomerase: HW532_20370.
- L-Serine => Ammonia + Pyruvate. L-Serine <=> Pyruvate + Ammonia (R00220, EC 4.3.1.19). Catalysed by threonine dehydratase: HW532_03300, eutB (HW532_10910), HW532_11045, HW532_19480, HW532_20240.
- Ammonia => Carbamoyl phosphate. ATP + Ammonia + HCO3- <=> ADP + Carbamoyl phosphate + H2O (R00150, EC 2.7.2.2). Catalysed by carbamate kinase: arcC (HW532_07060).
- Formate => CO2. Formate + NAD+ <=> H+ + CO2 + NADH (R00519, EC 1.17.1.9). Catalysed by formate dehydrogenase major subunit: fdhF (HW532_11235), HW532_19965; formate dehydrogenase iron-sulfur subunit: HW532_16180, HW532_19970; formate dehydrogenase subunit delta: HW532_16165; formate dehydrogenase subunit gamma: HW532_16185, HW532_19980; formate dehydrogenase beta subunit: HW532_11330.
- Dimethylamine => Methylamine. Dimethylamine + H2O + Electron-transferring flavoprotein <=> Methylamine + Formaldehyde + Reduced electron-transferring flavoprotein (R01588, EC 1.5.8.1). Catalysed by dimethylamine/trimethylamine dehydrogenase: HW532_16390.
- Trimethylamine => Dimethylamine. Trimethylamine + H2O + Electron-transferring flavoprotein <=> Dimethylamine + Formaldehyde + Reduced electron-transferring flavoprotein (R02511, EC 1.5.8.2). Catalysed by dimethylamine/trimethylamine dehydrogenase: HW532_16390.
- Formaldehyde => Formate. S-Formylglutathione + H2O <=> Formate + Glutathione (R00527, EC 3.1.2.12). Catalysed by S-formylglutathione hydrolase: fghA (HW532_20515).
- Formaldehyde => Formate. S-(Hydroxymethyl)glutathione + NAD+ <=> S-Formylglutathione + NADH + H+ (R06983, EC 1.1.1.284). Catalysed by S-(hydroxymethyl)glutathione dehydrogenase / alcohol dehydrogenase: HW532_20305.
- Links beta-D-Glucose and D-Glucono-1,5-lactone. beta-D-Glucose + NAD+ <=> D-Glucono-1,5-lactone + NADH + H+ (R01520, EC 1.1.1.47). Catalysed by glucose 1-dehydrogenase: HW532_05215.
- D-Glucono-1,5-lactone => D-Gluconic acid. D-Glucono-1,5-lactone + H2O <=> D-Gluconic acid (R01519, EC 3.1.1.17). Catalysed by gluconolactonase: HW532_03285.
- Links beta-D-Glucose and D-Glucono-1,5-lactone. beta-D-Glucose + NADP+ <=> D-Glucono-1,5-lactone + NADPH + H+ (R01521, EC 1.1.1.47). Catalysed by glucose 1-dehydrogenase: HW532_05215.

[Modules complete in this genome]
- Serine biosynthesis, glycerate-3P => serine (M00020)
- Cysteine biosynthesis, serine => cysteine (M00021)
- Citrate cycle, first carbon oxidation, oxaloacetate => 2-oxoglutarate (M00010)
- Citrate cycle, second carbon oxidation, 2-oxoglutarate => oxaloacetate (M00011)
- PRPP biosynthesis, ribose-5P => PRPP (M00005)
- Pentose phosphate pathway, non-oxidative phase, fructose-6P => ribose-5P (M00007)
- Citrate cycle (TCA cycle, Krebs cycle) (M00009)
- Propanoyl-CoA metabolism, propanoyl-CoA => succinyl-CoA (M00741)
- Glycine cleavage system (M00621)
- Pyruvate oxidation, pyruvate => acetyl-CoA (M00307)
- CAM (Crassulacean acid metabolism), light (M00169)
